Pathway: Microbial metabolism in diverse environments - Wolbachia endosymbiont of Liriomyza huidobrensis wLhui
KEGG pathway wenl01120
Organism: Wolbachia endosymbiont of Liriomyza huidobrensis wLhui (Prokaryotes > Bacteria > Alphaproteobacteria > Rickettsiales)
Projected from a reference pathway through KEGG orthologs, so not all of it need apply to this organism.
Only part of this genome's gene assignments is listed here.
Class: Pathway map

Reactions:
  Fumarate <=> (S)-Malate. (S)-Malate <=> Fumarate + H2O (R01082, EC 4.2.1.2). Catalysed by fumarate hydratase, class II: fumC (ACFDSB_01230).
  Succinate <=> Succinyl-CoA. ATP + Succinate + CoA <=> ADP + Orthophosphate + Succinyl-CoA (R00405, EC 6.2.1.5). Catalysed by succinyl-CoA synthetase alpha subunit: sucD (ACFDSB_04480); succinyl-CoA synthetase beta subunit: sucC (ACFDSB_04485).
  Pyruvate <=> Acetyl-CoA. Pyruvate + CoA + NAD+ <=> Acetyl-CoA + CO2 + NADH + H+ (R00209, EC 1.2.1.104). Catalysed by dihydrolipoyl dehydrogenase: lpdA (ACFDSB_00405), lpdA (ACFDSB_01840).
  2-Oxoglutarate <=> Succinyl-CoA. 2-Oxoglutarate + CoA + NAD+ <=> Succinyl-CoA + CO2 + NADH + H+ (R08549, EC 1.2.1.105). Catalysed by dihydrolipoyl dehydrogenase: lpdA.
  L-Glutamate <=> L-Glutamyl-tRNA(Glu). tRNA(Glu) + L-Glutamate + ATP <=> L-Glutamyl-tRNA(Glu) + Diphosphate + AMP (R05578, EC 6.1.1.17). Catalysed by glutamyl-tRNA synthetase: gltX (ACFDSB_00985), gltX (ACFDSB_01970).
  LL-2,6-Diaminoheptanedioate <=> meso-2,6-Diaminoheptanedioate (R02735, EC 5.1.1.7). Catalysed by diaminopimelate epimerase: dapF (ACFDSB_04475).
  2,3,4,5-Tetrahydrodipicolinate <=> (2S,4S)-4-Hydroxy-2,3,4,5-tetrahydrodipicolinate. 2,3,4,5-Tetrahydrodipicolinate + NAD+ + H2O <=> (2S,4S)-4-Hydroxy-2,3,4,5-tetrahydrodipicolinate + NADH + H+ (R04198, EC 1.17.1.8). Catalysed by 4-hydroxy-tetrahydrodipicolinate reductase: dapB (ACFDSB_00670).
  2,3,4,5-Tetrahydrodipicolinate <=> (2S,4S)-4-Hydroxy-2,3,4,5-tetrahydrodipicolinate. 2,3,4,5-Tetrahydrodipicolinate + NADP+ + H2O <=> (2S,4S)-4-Hydroxy-2,3,4,5-tetrahydrodipicolinate + NADPH + H+ (R04199, EC 1.17.1.8). Catalysed by 4-hydroxy-tetrahydrodipicolinate reductase: dapB.
  2,3,4,5-Tetrahydrodipicolinate <=> N-Succinyl-2-L-amino-6-oxoheptanedioate. Succinyl-CoA + 2,3,4,5-Tetrahydrodipicolinate + H2O <=> CoA + N-Succinyl-2-L-amino-6-oxoheptanedioate (R04365, EC 2.3.1.117). Catalysed by 2,3,4,5-tetrahydropyridine-2,6-dicarboxylate N-succinyltransferase: dapD (ACFDSB_01640).
